One subsystem of AGORA2 Staphylococcus epidermidis VCU037, a genome-scale metabolic model of Staphylococcus epidermidis VCU037, version 2.01: 3 reactions and 6 genes.

1. Glycodeoxycholate hydrolysis by bile salt hydrolase (EC 3.5.1.24)
   Glycodeoxycholic Acid + Water → deoxycholic acid + Glycine + proton  (extracellular space)
   Genes: SEVCU037_RS06245 or EQW00_RS01550 or aae

2. rxn03289
   3alpha,7alpha,12alpha,24-Tetrahydroxy-5beta-cholestanoyl-CoA + Nicotinamide adenine dinucleotide ⇌ 3alpha,7alpha,12alpha-trihydroxy-24-oxo-5beta-cholestan-26-oyl-CoA(4-) + proton + Nicotinamide adenine dinucleotide - reduced  (cytosol)
   Genes: SEVCU037_RS06015 or EQW00_RS03020 or SEVCU037_RS05330

3. Taurodeoxycholate hydrolysis by bile salt hydrolase (EC 3.5.1.24)
   Water + Taurodeoxycholic acid → deoxycholic acid + Taurine  (extracellular space)
   Genes: aae or EQW00_RS01550 or SEVCU037_RS06245

Genes: SEVCU037_RS06245, EQW00_RS01550, aae, SEVCU037_RS06015, EQW00_RS03020, SEVCU037_RS05330

Subsystem: Bile acid metabolism